1-butanol autotrophic biosynthesis (engineered) in Streptococcus anginosus C238
Subsystem of Generated by homology with MetaCyc database (JunGeng/Microbiota-D3), a genome-scale metabolic model of Streptococcus anginosus C238. It holds 4 reactions and 4 genes.

- 2-phospho-D-glycerate <=> phosphoenolpyruvate + H2O in the system. enolase;phosphoglycerate enolase;phosphopyruvate hydratase (EC 4.2.1.11), encoded by eno [WP_003029634.1].
- ADP + phosphoenolpyruvate + H+ => ATP + pyruvate in the system. pyruvate kinase (EC 2.7.1.40), encoded by WP_003037862.1.
- coenzyme A + NAD+ + pyruvate => acetyl-CoA + CO2 + NADH in the system. pyruvate dehydrogenase, encoded by EL079_RS03060 [WP_003033188.1].
- ATP + 3-phospho-D-glycerate <=> ADP + 3-phospho-D-glyceroyl-phosphate in the system. phosphoglycerate kinase;3-phosphoglycerate kinase (EC 2.7.2.3), encoded by WP_003033487.1.